Pyruvate metabolism in an organism or community that the file does not name
Subsystem of Tepidimicrobiaceae_MAG_04_testmultiplegenomes (TheMEMOLab/SalmonMicrobialGenomeAtlas_SMGA), a genome-scale metabolic model of an organism or community that the file does not name. It holds 12 reactions and 10 genes.

reaction | equation | compartment | EC | gene rule | PMID
acetaldehyde dehydrogenase (acetylating) | Acetaldehyde + CoA + NAD+ ⇌ Acetyl-CoA + H+ + NADH | cytosol | 1.2.1.10 | Tepidimicrobiaceae_MAG_04__testmultiplegenomes.RAST.CDS.1167 or Tepidimicrobiaceae_MAG_04__testmultiplegenomes.RAST.CDS.1167 | -
Acetyl-CoA:carbon-dioxide ligase (ADP-forming) | Acetyl-CoA + Carboxybiotin-carboxyl-carrier protein → Holocarboxylase (biotin covalent bound to Lys residue of apoC) + Malonyl-CoA | cytosol | - | Tepidimicrobiaceae_MAG_04__testmultiplegenomes.RAST.CDS.627 and Tepidimicrobiaceae_MAG_04__testmultiplegenomes.RAST.CDS.627 | -
Pyruvate-flavodoxin oxidoreductase (EC 1.2.7.-) | Acetyl-CoA + CO2 + Reduced ferredoxin ⇌ CoA + Oxidized ferredoxin + H+ + Pyruvate | cytosol | - | Tepidimicrobiaceae_MAG_04__testmultiplegenomes.RAST.CDS.893 or Tepidimicrobiaceae_MAG_04__testmultiplegenomes.RAST.CDS.909 | -
pyruvate dehydrogenase | CoA + NAD+ + Pyruvate → Acetyl-CoA + CO2 + NADH | cytosol | 1.2.1, 1.2.1.51, 1.2.4.1 | Tepidimicrobiaceae_MAG_04__testmultiplegenomes.RAST.CDS.1497 | -
acetate kinase | Acetate + ATP ⇌ Acetyl phosphate + ADP | cytosol | 2.7.2.1, 2.7.2.15 | Tepidimicrobiaceae_MAG_04__testmultiplegenomes.RAST.CDS.870 | -
alcohol dehydrogenase (glycerol) | D-Glyceraldehyde + H+ + NADH ⇌ Glycerol + NAD+ | cytosol | 1.1.1.21, 1.1.1.72 | Tepidimicrobiaceae_MAG_04__testmultiplegenomes.RAST.CDS.1167 | -
alcohol dehydrogenase (butanol) | butanol + NAD+ ⇌ Butanal + H+ + NADH | cytosol | 1.1.1, 1.1.1.- | Tepidimicrobiaceae_MAG_04__testmultiplegenomes.RAST.CDS.848 | -
alcohol dehydrogenase Propanal | H+ + NADH + Propanal ⇌ NAD+ + 1-Propanol | cytosol | - | Tepidimicrobiaceae_MAG_04__testmultiplegenomes.RAST.CDS.1167 | -
Dihydroxyacetone phosphotransferase | glycerone + Phosphoenolpyruvate → Dihydroxyacetone phosphate + Pyruvate | cytosol | 2.7.1.121 | Tepidimicrobiaceae_MAG_04__testmultiplegenomes.RAST.CDS.668 | -
Methylglyoxal Synthase | Dihydroxyacetone phosphate → methylglyoxal + phosphate | cytosol | 4.2.3.3 | Tepidimicrobiaceae_MAG_04__testmultiplegenomes.RAST.CDS.593 | -
L-Lactate dehydrogenase (ubiquinone) | L-lactate + Ubiquinone-8 → Pyruvate + Ubiquinol-8 | cytosol | 1.1.2.3 | Tepidimicrobiaceae_MAG_04__testmultiplegenomes.RAST.CDS.892 | -
L-Lactate dehydrogenase (menaquinone) | L-lactate + Menaquinone 8 → Menaquinol 8 + Pyruvate | cytosol | 1.1.2.3 | Tepidimicrobiaceae_MAG_04__testmultiplegenomes.RAST.CDS.892 | -

Genes: Tepidimicrobiaceae_MAG_04__testmultiplegenomes.RAST.CDS.1167, Tepidimicrobiaceae_MAG_04__testmultiplegenomes.RAST.CDS.627, Tepidimicrobiaceae_MAG_04__testmultiplegenomes.RAST.CDS.870, Tepidimicrobiaceae_MAG_04__testmultiplegenomes.RAST.CDS.848, Tepidimicrobiaceae_MAG_04__testmultiplegenomes.RAST.CDS.668, Tepidimicrobiaceae_MAG_04__testmultiplegenomes.RAST.CDS.892, Tepidimicrobiaceae_MAG_04__testmultiplegenomes.RAST.CDS.593, Tepidimicrobiaceae_MAG_04__testmultiplegenomes.RAST.CDS.1497, Tepidimicrobiaceae_MAG_04__testmultiplegenomes.RAST.CDS.893, Tepidimicrobiaceae_MAG_04__testmultiplegenomes.RAST.CDS.909